MegaModel for ASV01464;seqs=6653;samples=108 from 1 members (ModelSEED/MicrobiomeNotebooks): Threonine and Lysine Metabolism
Organism: an organism or community that the file does not name
6 reactions and 6 genes.
The model file names no subsystems; reactions are grouped by the subsystem or pathway that their identifiers have in BiGG, VMH, KEGG or MetaCyc, so a group may be only a fragment of its pathway.

1. diaminopimelate epimerase (DAPE), EC 5.1.1.7
   LL-2,6-Diaminoheptanedioate <=> meso-2,6-Diaminoheptanedioate  (cytosol)
   Genes: SFHG_RS04270

2. diaminopimelate decarboxylase (DAPDC), EC 4.1.1.20
   meso-2,6-Diaminoheptanedioate + H+ => L-lysine + CO2  (cytosol)
   Genes: SFHG_RS01465

3. homoserine dehydrogenase (NADPH) (HSDy), EC 1.1.1.3
   L-homoserine + NADP+ <=> L-Aspartate 4-semialdehyde + H+ + NADPH  (cytosol)
   Genes: SFHG_RS01470

4. aspartate-semialdehyde dehydrogenase (ASAD), EC 1.2.1.11
   L-Aspartate 4-semialdehyde + NADP+ + phosphate <=> 4-Phospho-L-aspartate + H+ + NADPH  (cytosol)
   Genes: SFHG_RS01775

5. homoserine kinase (HSK), EC 2.7.1.39
   ATP + L-homoserine => O-phosphonato-L-homoserine(2-) + ADP + H+  (cytosol)
   Genes: SFHG_RS09195

6. Threonine Synthase (THRS), EC 4.2.3.1
   H2O + O-phosphonato-L-homoserine(2-) => phosphate + L-threonine  (cytosol)
   Genes: SFHG_RS05785

Genes: SFHG_RS01775, SFHG_RS01465, SFHG_RS04270, SFHG_RS01470, SFHG_RS09195, SFHG_RS05785